2-Oxocarboxylic acid metabolism - Amphibacillus xylanus
KEGG pathway axl01210
Organism: Amphibacillus xylanus (Prokaryotes > Bacteria > Bacilli > Amphibacillus)
Projected from a reference pathway through KEGG orthologs, so not all of it need apply to this organism.
Class: Pathway map

2-Oxocarboxylic acids, also called 2-oxo acids and alpha-keto acids, are the most elementary set of metabolites that includes pyruvate (2-oxopropanoate), 2-oxobutanoate, oxaloacetate (2-oxosuccinate) and 2-oxoglutarate. This diagram illustrates the architecture of chain extension and modification reaction modules for 2-oxocarboxylic acids. The chain extension module RM001 is a tricarboxylic pathway where acetyl-CoA derived carbon is used to extend the chain length by one. The chain modification modules RM002 (including RM032) and RM033, together with a reductive amination step (RC00006 or RC00036), generate basic and branched-chain amino acids, respectively. The modification module RM030 is used in the biosynthesis of glucosinolates, a class of plant secondary metabolites, for conversion to oxime followed by addition of thio-glucose moiety. Furthermore, the chain extension from 2-oxoadipate to 2-oxosuberate is followed by coenzyme B biosynthesis in methonogenic archaea.

Valine/isoleucine biosynthesis, pyruvate => valine / 2-oxobutanoate => isoleucine (module M00019, complete in this genome)
1) Pyruvate => (S)-2-Acetolactate. (S)-2-Acetolactate + CO2 <=> 2 Pyruvate (R00226, EC 2.2.1.6). Catalysed by acetolactate synthase I/II/III large subunit: ilvB (AXY_16450); acetolactate synthase I/III small subunit: ilvN (AXY_16460).
2) (S)-2-Acetolactate <=> 3-Hydroxy-3-methyl-2-oxobutanoic acid (R05071, EC 1.1.1.86). Catalysed by ketol-acid reductoisomerase: ilvC (AXY_16470).
3) 3-Hydroxy-3-methyl-2-oxobutanoic acid => (R)-2,3-Dihydroxy-3-methylbutanoate. (R)-2,3-Dihydroxy-3-methylbutanoate + NADP+ <=> 3-Hydroxy-3-methyl-2-oxobutanoic acid + NADPH + H+ (R04440, EC 1.1.1.86). Catalysed by ketol-acid reductoisomerase: ilvC.
- Alternative to steps 2-3: (S)-2-Acetolactate => (R)-2,3-Dihydroxy-3-methylbutanoate. (R)-2,3-Dihydroxy-3-methylbutanoate + NADP+ <=> (S)-2-Acetolactate + NADPH + H+ (R04439, EC 1.1.1.86). Catalysed by ketol-acid reductoisomerase: ilvC.
4) (R)-2,3-Dihydroxy-3-methylbutanoate => 3-Methyl-2-oxobutanoic acid. (R)-2,3-Dihydroxy-3-methylbutanoate <=> 3-Methyl-2-oxobutanoic acid + H2O (R04441, EC 4.2.1.9). Catalysed by dihydroxy-acid dehydratase: ilvD (AXY_17500), ilvD (AXY_23140).
5) 3-Methyl-2-oxobutanoic acid <=> L-Valine. L-Valine + 2-Oxoglutarate <=> 3-Methyl-2-oxobutanoic acid + L-Glutamate (R01214, EC 2.6.1.42). Catalysed by branched-chain amino acid aminotransferase: ilvE (AXY_13380).
6) New starting compound: 2-Oxobutanoate => (S)-2-Aceto-2-hydroxybutanoate. Pyruvate + 2-Oxobutanoate <=> (S)-2-Aceto-2-hydroxybutanoate + CO2 (R08648, EC 2.2.1.6). Catalysed by acetolactate synthase I/II/III large subunit: ilvB; acetolactate synthase I/III small subunit: ilvN.
7) (S)-2-Aceto-2-hydroxybutanoate <=> (R)-3-Hydroxy-3-methyl-2-oxopentanoate (R05069, EC 1.1.1.86). Catalysed by ketol-acid reductoisomerase: ilvC.
8) (R)-3-Hydroxy-3-methyl-2-oxopentanoate => (R)-2,3-Dihydroxy-3-methylpentanoate. (R)-2,3-Dihydroxy-3-methylpentanoate + NADP+ <=> (R)-3-Hydroxy-3-methyl-2-oxopentanoate + NADPH + H+ (R05068, EC 1.1.1.86). Catalysed by ketol-acid reductoisomerase: ilvC.
9) (R)-2,3-Dihydroxy-3-methylpentanoate => (S)-3-Methyl-2-oxopentanoic acid. (R)-2,3-Dihydroxy-3-methylpentanoate <=> (S)-3-Methyl-2-oxopentanoic acid + H2O (R05070, EC 4.2.1.9). Catalysed by dihydroxy-acid dehydratase: ilvD.
10) (S)-3-Methyl-2-oxopentanoic acid <=> L-Isoleucine. L-Isoleucine + 2-Oxoglutarate <=> (S)-3-Methyl-2-oxopentanoic acid + L-Glutamate (R02199, EC 2.6.1.42). Catalysed by branched-chain amino acid aminotransferase: ilvE.

Citrate cycle, first carbon oxidation, oxaloacetate => 2-oxoglutarate (module M00010, complete in this genome)
1) Oxaloacetate + Acetyl-CoA => Citrate. Citrate + CoA <=> Acetyl-CoA + H2O + Oxaloacetate (R00351, EC 2.3.3.1). Catalysed by citrate synthase: citZ (AXY_09350).
2) Citrate => Isocitrate. Citrate <=> cis-Aconitate + H2O (R01325, EC 4.2.1.3). Catalysed by aconitate hydratase A / 2-methylisocitrate dehydratase: citB (AXY_13600). Then: Isocitrate <=> cis-Aconitate + H2O (R01900, EC 4.2.1.3). Catalysed by aconitate hydratase A / 2-methylisocitrate dehydratase: citB. Alternatively: Citrate <=> Isocitrate (R01324, EC 4.2.1.3). Catalysed by aconitate hydratase A / 2-methylisocitrate dehydratase: citB.
3) Isocitrate => 2-Oxoglutarate. Isocitrate + NADP+ <=> Oxalosuccinate + NADPH + H+ (R01899, EC 1.1.1.42). Catalysed by isocitrate dehydrogenase: citC (AXY_09360). Then: Oxalosuccinate <=> 2-Oxoglutarate + CO2 (R00268, EC 1.1.1.42). Catalysed by isocitrate dehydrogenase: citC. Alternatively: Isocitrate + NADP+ <=> 2-Oxoglutarate + CO2 + NADPH + H+ (R00267, EC 1.1.1.42). Catalysed by isocitrate dehydrogenase: citC.

Ornithine biosynthesis, glutamate => ornithine (module M00028, complete in this genome)
1) L-Glutamate => N-Acetyl-L-glutamate. Acetyl-CoA + L-Glutamate <=> CoA + N-Acetyl-L-glutamate (R00259, EC 2.3.1.1). Catalysed by glutamate N-acetyltransferase / amino-acid N-acetyltransferase: argJ (AXY_21600).
2) N-Acetyl-L-glutamate => N-Acetyl-L-glutamate 5-phosphate. ATP + N-Acetyl-L-glutamate <=> ADP + N-Acetyl-L-glutamate 5-phosphate (R02649, EC 2.7.2.8). Catalysed by acetylglutamate kinase: argB (AXY_21590).
3) N-Acetyl-L-glutamate 5-phosphate => N-Acetyl-L-glutamate 5-semialdehyde. N-Acetyl-L-glutamate 5-semialdehyde + Orthophosphate + NADP+ <=> N-Acetyl-L-glutamate 5-phosphate + NADPH + H+ (R03443, EC 1.2.1.38). Catalysed by N-acetyl-gamma-glutamyl-phosphate reductase: argC (AXY_21610).
4) N-Acetyl-L-glutamate 5-semialdehyde => N-Acetylornithine. N-Acetylornithine + 2-Oxoglutarate <=> N-Acetyl-L-glutamate 5-semialdehyde + L-Glutamate (R02283, EC 2.6.1.11). Catalysed by acetylornithine/N-succinyldiaminopimelate aminotransferase: argD (AXY_21580).
5) N-Acetylornithine => L-Ornithine. N-Acetylornithine + L-Glutamate <=> L-Ornithine + N-Acetyl-L-glutamate (R02282, EC 2.3.1.35). Catalysed by glutamate N-acetyltransferase / amino-acid N-acetyltransferase: argJ.

Leucine biosynthesis, 2-oxoisovalerate => 2-oxoisocaproate (module M00432, complete in this genome)
1) 3-Methyl-2-oxobutanoic acid + Acetyl-CoA => alpha-Isopropylmalate. alpha-Isopropylmalate + CoA <=> Acetyl-CoA + 3-Methyl-2-oxobutanoic acid + H2O (R01213, EC 2.3.3.13). Catalysed by 2-isopropylmalate synthase: leuA (AXY_16480).
2) alpha-Isopropylmalate => (2R,3S)-3-Isopropylmalate. alpha-Isopropylmalate <=> 2-Isopropylmaleate + H2O (R03968, EC 4.2.1.33). Catalysed by 3-isopropylmalate/(R)-2-methylmalate dehydratase large subunit: leuC (AXY_16500); 3-isopropylmalate/(R)-2-methylmalate dehydratase small subunit: leuD (AXY_16510). Then: (2R,3S)-3-Isopropylmalate <=> 2-Isopropylmaleate + H2O (R04001, EC 4.2.1.33). Catalysed by 3-isopropylmalate/(R)-2-methylmalate dehydratase large subunit: leuC; 3-isopropylmalate/(R)-2-methylmalate dehydratase small subunit: leuD.
3) (2R,3S)-3-Isopropylmalate => 4-Methyl-2-oxopentanoate. (2R,3S)-3-Isopropylmalate + NAD+ <=> (2S)-2-Isopropyl-3-oxosuccinate + NADH + H+ (R04426, EC 1.1.1.85). Catalysed by 3-isopropylmalate dehydrogenase: leuB (AXY_16490). Then: 4-Methyl-2-oxopentanoate + CO2 <=> (2S)-2-Isopropyl-3-oxosuccinate (R01652). Non-enzymatic.

Isoleucine biosynthesis, pyruvate => 2-oxobutanoate (module M00535, partly present)
1) Pyruvate => (R)-2-Methylmalate. Reaction R07399. No gene is listed for this step.
2) (R)-2-Methylmalate => 2-Methylmaleate. (R)-2-Methylmalate <=> 2-Methylmaleate + H2O (R03896, EC 4.2.1.35). Catalysed by 3-isopropylmalate/(R)-2-methylmalate dehydratase large subunit: leuC; 3-isopropylmalate/(R)-2-methylmalate dehydratase small subunit: leuD.
3) 2-Methylmaleate => D-erythro-3-Methylmalate. 2-Methylmaleate + H2O <=> D-erythro-3-Methylmalate (R03898, EC 4.2.1.35). Catalysed by 3-isopropylmalate/(R)-2-methylmalate dehydratase large subunit: leuC; 3-isopropylmalate/(R)-2-methylmalate dehydratase small subunit: leuD.
4) D-erythro-3-Methylmalate => 2-Oxobutanoate. 2-Oxobutanoate + CO2 + NADH + H+ <=> D-erythro-3-Methylmalate + NAD+ (R00994, EC 1.1.1.85). Catalysed by 3-isopropylmalate dehydrogenase: leuB.

Further reactions
- L-Aspartate => 4-Phospho-L-aspartate. ATP + L-Aspartate <=> ADP + 4-Phospho-L-aspartate (R00480, EC 2.7.2.4). Catalysed by aspartate kinase: AXY_11850, dapG (AXY_14460).
- 4-Phospho-L-aspartate => L-Aspartate 4-semialdehyde. L-Aspartate 4-semialdehyde + Orthophosphate + NADP+ <=> 4-Phospho-L-aspartate + NADPH + H+ (R02291, EC 1.2.1.11). Catalysed by aspartate-semialdehyde dehydrogenase: asd (AXY_14470).
- Links 2-Oxoglutarate + L-Phenylalanine and L-Glutamate + Phenylpyruvate. L-Phenylalanine + 2-Oxoglutarate <=> Phenylpyruvate + L-Glutamate (R00694, EC 2.6.1.1). Catalysed by aspartate aminotransferase: AXY_12650.
- Links 2-Oxoglutarate + L-Tyrosine and L-Glutamate + 3-(4-Hydroxyphenyl)pyruvate. L-Tyrosine + 2-Oxoglutarate <=> 3-(4-Hydroxyphenyl)pyruvate + L-Glutamate (R00734, EC 2.6.1.1). Catalysed by aspartate aminotransferase: AXY_12650.
- 2-Oxoglutarate => Succinyl-CoA. 2-Oxoglutarate + CoA + NAD+ <=> Succinyl-CoA + CO2 + NADH + H+ (R08549, EC 1.2.1.105). Catalysed by dihydrolipoyl dehydrogenase: bkdD (AXY_11860), pdhD (AXY_16170).
- 2-Oxoadipate => Glutaryl-CoA. 2-Oxoadipate + CoA + NAD+ <=> Glutaryl-CoA + CO2 + NADH + H+ (R01933, EC 1.2.1.-). Catalysed by dihydrolipoyl dehydrogenase: bkdD, pdhD.
- Pyruvate => Acetyl-CoA. Pyruvate + CoA + NAD+ <=> Acetyl-CoA + CO2 + NADH + H+ (R00209, EC 1.2.1.104). Catalysed by pyruvate dehydrogenase E1 component subunit alpha: pdhA (AXY_16200); pyruvate dehydrogenase E1 component subunit beta: pdhB (AXY_16190); dihydrolipoyl dehydrogenase: bkdD, pdhD; pyruvate dehydrogenase E2 component (dihydrolipoyllysine-residue acetyltransferase): pdhC (AXY_16180).
- 3-Methyl-2-oxobutanoic acid => 2-Methylpropanoyl-CoA. 3-Methyl-2-oxobutanoic acid + CoA + NAD+ <=> 2-Methylpropanoyl-CoA + CO2 + NADH + H+ (R01210, EC 1.2.1.25). Catalysed by 2-oxoisovalerate dehydrogenase E1 component subunit alpha: bkdA (AXY_11870); 2-oxoisovalerate dehydrogenase E1 component subunit beta: bkdB (AXY_11880); dihydrolipoyl dehydrogenase: bkdD, pdhD; 2-oxoisovalerate dehydrogenase E2 component (dihydrolipoyl transacylase): bkdC (AXY_11890).
- 2-Oxobutanoate <=> (S)-2-Aminobutanoate. (S)-2-Aminobutanoate + 2-Oxoglutarate <=> 2-Oxobutanoate + L-Glutamate (R10991, EC 2.6.1.42). Catalysed by branched-chain amino acid aminotransferase: ilvE.
- (S)-3-Methyl-2-oxopentanoic acid => (S)-2-Methylbutanoyl-CoA. (S)-3-Methyl-2-oxopentanoic acid + CoA + NAD+ <=> (S)-2-Methylbutanoyl-CoA + CO2 + NADH + H+ (R03171, EC 1.2.1.25). Catalysed by 2-oxoisovalerate dehydrogenase E1 component subunit alpha: bkdA; 2-oxoisovalerate dehydrogenase E1 component subunit beta: bkdB; dihydrolipoyl dehydrogenase: bkdD, pdhD; 2-oxoisovalerate dehydrogenase E2 component (dihydrolipoyl transacylase): bkdC.
- Oxaloacetate <=> L-Aspartate. L-Aspartate + 2-Oxoglutarate <=> Oxaloacetate + L-Glutamate (R00355, EC 2.6.1.1). Catalysed by aspartate aminotransferase: AXY_12650.
- alpha-Isopropylmalate => (2R,3S)-3-Isopropylmalate. (2R,3S)-3-Isopropylmalate <=> alpha-Isopropylmalate (R10170, EC 4.2.1.33). Catalysed by 3-isopropylmalate/(R)-2-methylmalate dehydratase large subunit: leuC; 3-isopropylmalate/(R)-2-methylmalate dehydratase small subunit: leuD.
- (2R,3S)-3-Isopropylmalate => 4-Methyl-2-oxopentanoate. (2R,3S)-3-Isopropylmalate + NAD+ <=> 4-Methyl-2-oxopentanoate + CO2 + NADH + H+ (R10052, EC 1.1.1.85). Catalysed by 3-isopropylmalate dehydrogenase: leuB.
- 4-Methyl-2-oxopentanoate <=> L-Leucine. L-Leucine + 2-Oxoglutarate <=> 4-Methyl-2-oxopentanoate + L-Glutamate (R01090, EC 2.6.1.42). Catalysed by branched-chain amino acid aminotransferase: ilvE.
- 4-Methyl-2-oxopentanoate => 3-Methylbutanoyl-CoA. 4-Methyl-2-oxopentanoate + CoA + NAD+ <=> 3-Methylbutanoyl-CoA + CO2 + NADH + H+ (R01651, EC 1.2.1.25). Catalysed by 2-oxoisovalerate dehydrogenase E1 component subunit alpha: bkdA; 2-oxoisovalerate dehydrogenase E1 component subunit beta: bkdB; dihydrolipoyl dehydrogenase: bkdD, pdhD; 2-oxoisovalerate dehydrogenase E2 component (dihydrolipoyl transacylase): bkdC.
- 2-(2'-Methylthio)ethylmalic acid <=> 3-(2'-Methylthio)ethylmalic acid (R08620, EC 4.2.1.170). Catalysed by 3-isopropylmalate/(R)-2-methylmalate dehydratase large subunit: leuC.
- Links 2-Oxo-5-methylthiopentanoic acid and Homomethionine. 2-Oxo-5-methylthiopentanoic acid + L-Amino acid <=> Homomethionine + 2-Oxo acid (R08622, EC 2.6.1.-). Catalysed by branched-chain amino acid aminotransferase: ilvE.
- 2-(3'-Methylthio)propylmalic acid <=> 3-(3'-Methylthio)propylmalic acid (R08624, EC 4.2.1.170). Catalysed by 3-isopropylmalate/(R)-2-methylmalate dehydratase large subunit: leuC.
- Links 2-Oxo-6-methylthiohexanoic acid and Dihomomethionine. 2-Oxo-6-methylthiohexanoic acid + L-Amino acid <=> Dihomomethionine + 2-Oxo acid (R08626, EC 2.6.1.-). Catalysed by branched-chain amino acid aminotransferase: ilvE.
- 2-(4'-Methylthio)butylmalic acid <=> 3-(4'-Methylthio)butylmalic acid (R08628, EC 4.2.1.170). Catalysed by 3-isopropylmalate/(R)-2-methylmalate dehydratase large subunit: leuC.
- 2-(5'-Methylthio)pentylmalic acid <=> 3-(5'-Methylthio)pentylmalic acid (R08634, EC 4.2.1.170). Catalysed by 3-isopropylmalate/(R)-2-methylmalate dehydratase large subunit: leuC.
- 2-(6'-Methylthio)hexylmalic acid <=> 3-(6'-Methylthio)hexylmalic acid (R08641, EC 4.2.1.170). Catalysed by 3-isopropylmalate/(R)-2-methylmalate dehydratase large subunit: leuC.
- 2-(7'-Methylthio)heptylmalic acid <=> 3-(7'-Methylthio)heptylmalic acid (R08645, EC 4.2.1.170). Catalysed by 3-isopropylmalate/(R)-2-methylmalate dehydratase large subunit: leuC.

Modules complete in this genome
- Valine/isoleucine biosynthesis, pyruvate => valine / 2-oxobutanoate => isoleucine (M00019)
- Ornithine biosynthesis, glutamate => ornithine (M00028)
- Citrate cycle, first carbon oxidation, oxaloacetate => 2-oxoglutarate (M00010)
- Leucine biosynthesis, 2-oxoisovalerate => 2-oxoisocaproate (M00432)
- Pyruvate oxidation, pyruvate => acetyl-CoA (M00307)
